Transport in Saccharomyces cerevisiae S288C (part 11 of 43)
Subsystem of modelSCE_Amylase (edkerk/pcSecYeastSpecies), a genome-scale metabolic model of Saccharomyces cerevisiae S288C. It holds 9745 reactions and 290 genes.
The model file names no subsystems; reactions are grouped by the subsystem or pathway that their identifiers have in BiGG, VMH, KEGG or MetaCyc, so a group may be only a fragment of its pathway.

- YGR110W_folding [mitochondrion] → r_2593_complex [cytoplasm]. r_2593_complex_formation, no gene assigned.
- YGR110W_folding [mitochondrion] → r_2594_complex [cytoplasm]. r_2594_complex_formation, no gene assigned.
- YGR110W_folding [mitochondrion] → r_2595_complex [cytoplasm]. r_2595_complex_formation, no gene assigned.
- YGR110W_folding [mitochondrion] → r_2596_complex [cytoplasm]. r_2596_complex_formation, no gene assigned.
- YGR110W_folding [mitochondrion] → r_2597_complex [cytoplasm]. r_2597_complex_formation, no gene assigned.
- YGR110W_folding [mitochondrion] → r_2598_complex [cytoplasm]. r_2598_complex_formation, no gene assigned.
- YGR110W_folding [mitochondrion] → r_2599_complex [cytoplasm]. r_2599_complex_formation, no gene assigned.
- YGR110W_folding [mitochondrion] → r_2600_complex [cytoplasm]. r_2600_complex_formation, no gene assigned.
- YGR110W_folding [mitochondrion] → r_2601_complex [cytoplasm]. r_2601_complex_formation, no gene assigned.
- YGR110W_folding [mitochondrion] → r_2602_complex [cytoplasm]. r_2602_complex_formation, no gene assigned.
- YGR110W_folding [mitochondrion] → r_2603_complex [cytoplasm]. r_2603_complex_formation, no gene assigned.
- YGR110W_folding [mitochondrion] → r_2604_complex [cytoplasm]. r_2604_complex_formation, no gene assigned.
- YGR110W_folding [mitochondrion] → r_2605_complex [cytoplasm]. r_2605_complex_formation, no gene assigned.
- YGR110W_folding [mitochondrion] → r_2606_complex [cytoplasm]. r_2606_complex_formation, no gene assigned.
- YGR110W_folding [mitochondrion] → r_2607_complex [cytoplasm]. r_2607_complex_formation, no gene assigned.
- YGR110W_folding [mitochondrion] → r_2608_complex [cytoplasm]. r_2608_complex_formation, no gene assigned.
- YGR110W_folding [mitochondrion] → r_2609_complex [cytoplasm]. r_2609_complex_formation, no gene assigned.
- YGR110W_folding [mitochondrion] → r_2610_complex [cytoplasm]. r_2610_complex_formation, no gene assigned.
- YGR110W_folding [mitochondrion] → r_2611_complex [cytoplasm]. r_2611_complex_formation, no gene assigned.
- YGR110W_folding [mitochondrion] → r_2612_complex [cytoplasm]. r_2612_complex_formation, no gene assigned.
- YGR110W_folding [mitochondrion] → r_2613_complex [cytoplasm]. r_2613_complex_formation, no gene assigned.
- YGR110W_folding [mitochondrion] → r_2614_complex [cytoplasm]. r_2614_complex_formation, no gene assigned.
- YGR110W_folding [mitochondrion] → r_2615_complex [cytoplasm]. r_2615_complex_formation, no gene assigned.
- YGR110W_folding [mitochondrion] → r_2616_complex [cytoplasm]. r_2616_complex_formation, no gene assigned.
- YGR110W_folding [mitochondrion] → r_2617_complex [cytoplasm]. r_2617_complex_formation, no gene assigned.
- YGR110W_folding [mitochondrion] → r_2618_complex [cytoplasm]. r_2618_complex_formation, no gene assigned.
- YGR110W_folding [mitochondrion] → r_2619_complex [cytoplasm]. r_2619_complex_formation, no gene assigned.
- YPR140W_folding [mitochondrion] → r_2620_fwd_complex [cytoplasm]. r_2620_fwd_complex_formation, no gene assigned.
- YPR140W_folding [mitochondrion] → r_2620_rvs_complex [cytoplasm]. r_2620_rvs_complex_formation, no gene assigned.
- YPR140W_folding [mitochondrion] → r_2621_fwd_complex [cytoplasm]. r_2621_fwd_complex_formation, no gene assigned.
- YPR140W_folding [mitochondrion] → r_2621_rvs_complex [cytoplasm]. r_2621_rvs_complex_formation, no gene assigned.
- YPR140W_folding [mitochondrion] → r_2622_fwd_complex [cytoplasm]. r_2622_fwd_complex_formation, no gene assigned.
- YPR140W_folding [mitochondrion] → r_2622_rvs_complex [cytoplasm]. r_2622_rvs_complex_formation, no gene assigned.
- YPR140W_folding [mitochondrion] → r_2623_fwd_complex [cytoplasm]. r_2623_fwd_complex_formation, no gene assigned.
- YPR140W_folding [mitochondrion] → r_2623_rvs_complex [cytoplasm]. r_2623_rvs_complex_formation, no gene assigned.
- YPR140W_folding [mitochondrion] → r_2624_fwd_complex [cytoplasm]. r_2624_fwd_complex_formation, no gene assigned.
- YPR140W_folding [mitochondrion] → r_2624_rvs_complex [cytoplasm]. r_2624_rvs_complex_formation, no gene assigned.
- YPR140W_folding [mitochondrion] → r_2625_fwd_complex [cytoplasm]. r_2625_fwd_complex_formation, no gene assigned.
- YPR140W_folding [mitochondrion] → r_2625_rvs_complex [cytoplasm]. r_2625_rvs_complex_formation, no gene assigned.
- YPR140W_folding [mitochondrion] → r_2626_fwd_complex [cytoplasm]. r_2626_fwd_complex_formation, no gene assigned.
- YPR140W_folding [mitochondrion] → r_2626_rvs_complex [cytoplasm]. r_2626_rvs_complex_formation, no gene assigned.
- YPR140W_folding [mitochondrion] → r_2627_fwd_complex [cytoplasm]. r_2627_fwd_complex_formation, no gene assigned.
- YPR140W_folding [mitochondrion] → r_2627_rvs_complex [cytoplasm]. r_2627_rvs_complex_formation, no gene assigned.
- YPR140W_folding [mitochondrion] → r_2628_fwd_complex [cytoplasm]. r_2628_fwd_complex_formation, no gene assigned.
- YPR140W_folding [mitochondrion] → r_2628_rvs_complex [cytoplasm]. r_2628_rvs_complex_formation, no gene assigned.
- YPR140W_folding [mitochondrion] → r_2629_fwd_complex [cytoplasm]. r_2629_fwd_complex_formation, no gene assigned.
- YPR140W_folding [mitochondrion] → r_2629_rvs_complex [cytoplasm]. r_2629_rvs_complex_formation, no gene assigned.
- YPR140W_folding [mitochondrion] → r_2630_fwd_complex [cytoplasm]. r_2630_fwd_complex_formation, no gene assigned.
- YPR140W_folding [mitochondrion] → r_2630_rvs_complex [cytoplasm]. r_2630_rvs_complex_formation, no gene assigned.
- YPR140W_folding [mitochondrion] → r_2631_fwd_complex [cytoplasm]. r_2631_fwd_complex_formation, no gene assigned.
- YPR140W_folding [mitochondrion] → r_2631_rvs_complex [cytoplasm]. r_2631_rvs_complex_formation, no gene assigned.
- YPR140W_folding [mitochondrion] → r_2632_fwd_complex [cytoplasm]. r_2632_fwd_complex_formation, no gene assigned.
- YPR140W_folding [mitochondrion] → r_2632_rvs_complex [cytoplasm]. r_2632_rvs_complex_formation, no gene assigned.
- YPR140W_folding [mitochondrion] → r_2633_fwd_complex [cytoplasm]. r_2633_fwd_complex_formation, no gene assigned.
- YPR140W_folding [mitochondrion] → r_2633_rvs_complex [cytoplasm]. r_2633_rvs_complex_formation, no gene assigned.
- YPR140W_folding [mitochondrion] → r_2634_fwd_complex [cytoplasm]. r_2634_fwd_complex_formation, no gene assigned.
- YPR140W_folding [mitochondrion] → r_2634_rvs_complex [cytoplasm]. r_2634_rvs_complex_formation, no gene assigned.
- YPR140W_folding [mitochondrion] → r_2635_fwd_complex [cytoplasm]. r_2635_fwd_complex_formation, no gene assigned.
- YPR140W_folding [mitochondrion] → r_2635_rvs_complex [cytoplasm]. r_2635_rvs_complex_formation, no gene assigned.
- YPR140W_folding [mitochondrion] → r_2636_fwd_complex [cytoplasm]. r_2636_fwd_complex_formation, no gene assigned.
- YPR140W_folding [mitochondrion] → r_2636_rvs_complex [cytoplasm]. r_2636_rvs_complex_formation, no gene assigned.
- YPR140W_folding [mitochondrion] → r_2637_fwd_complex [cytoplasm]. r_2637_fwd_complex_formation, no gene assigned.
- YPR140W_folding [mitochondrion] → r_2637_rvs_complex [cytoplasm]. r_2637_rvs_complex_formation, no gene assigned.
- YPR140W_folding [mitochondrion] → r_2638_fwd_complex [cytoplasm]. r_2638_fwd_complex_formation, no gene assigned.
- YPR140W_folding [mitochondrion] → r_2638_rvs_complex [cytoplasm]. r_2638_rvs_complex_formation, no gene assigned.
- YPR140W_folding [mitochondrion] → r_2639_fwd_complex [cytoplasm]. r_2639_fwd_complex_formation, no gene assigned.
- YPR140W_folding [mitochondrion] → r_2639_rvs_complex [cytoplasm]. r_2639_rvs_complex_formation, no gene assigned.
- YPR140W_folding [mitochondrion] → r_2640_fwd_complex [cytoplasm]. r_2640_fwd_complex_formation, no gene assigned.
- YPR140W_folding [mitochondrion] → r_2640_rvs_complex [cytoplasm]. r_2640_rvs_complex_formation, no gene assigned.
- YPR140W_folding [mitochondrion] → r_2641_fwd_complex [cytoplasm]. r_2641_fwd_complex_formation, no gene assigned.
- YPR140W_folding [mitochondrion] → r_2641_rvs_complex [cytoplasm]. r_2641_rvs_complex_formation, no gene assigned.
- YPR140W_folding [mitochondrion] → r_2642_fwd_complex [cytoplasm]. r_2642_fwd_complex_formation, no gene assigned.
- YPR140W_folding [mitochondrion] → r_2642_rvs_complex [cytoplasm]. r_2642_rvs_complex_formation, no gene assigned.
- YPR140W_folding [mitochondrion] → r_2643_fwd_complex [cytoplasm]. r_2643_fwd_complex_formation, no gene assigned.
- YPR140W_folding [mitochondrion] → r_2643_rvs_complex [cytoplasm]. r_2643_rvs_complex_formation, no gene assigned.
- YPR140W_folding [mitochondrion] → r_2644_fwd_complex [cytoplasm]. r_2644_fwd_complex_formation, no gene assigned.
- YPR140W_folding [mitochondrion] → r_2644_rvs_complex [cytoplasm]. r_2644_rvs_complex_formation, no gene assigned.
- YPR140W_folding [mitochondrion] → r_2645_fwd_complex [cytoplasm]. r_2645_fwd_complex_formation, no gene assigned.
- YPR140W_folding [mitochondrion] → r_2645_rvs_complex [cytoplasm]. r_2645_rvs_complex_formation, no gene assigned.
- YPR140W_folding [mitochondrion] → r_2646_fwd_complex [cytoplasm]. r_2646_fwd_complex_formation, no gene assigned.
- YPR140W_folding [mitochondrion] → r_2646_rvs_complex [cytoplasm]. r_2646_rvs_complex_formation, no gene assigned.
- YPR140W_folding [mitochondrion] → r_2647_fwd_complex [cytoplasm]. r_2647_fwd_complex_formation, no gene assigned.
- YPR140W_folding [mitochondrion] → r_2647_rvs_complex [cytoplasm]. r_2647_rvs_complex_formation, no gene assigned.
- YPR140W_folding [mitochondrion] → r_2648_fwd_complex [cytoplasm]. r_2648_fwd_complex_formation, no gene assigned.
- YPR140W_folding [mitochondrion] → r_2648_rvs_complex [cytoplasm]. r_2648_rvs_complex_formation, no gene assigned.
- YPR140W_folding [mitochondrion] → r_2649_fwd_complex [cytoplasm]. r_2649_fwd_complex_formation, no gene assigned.
- YPR140W_folding [mitochondrion] → r_2649_rvs_complex [cytoplasm]. r_2649_rvs_complex_formation, no gene assigned.
- YPR140W_folding [mitochondrion] → r_2650_fwd_complex [cytoplasm]. r_2650_fwd_complex_formation, no gene assigned.
- YPR140W_folding [mitochondrion] → r_2650_rvs_complex [cytoplasm]. r_2650_rvs_complex_formation, no gene assigned.
- YPR140W_folding [mitochondrion] → r_2651_fwd_complex [cytoplasm]. r_2651_fwd_complex_formation, no gene assigned.
- YPR140W_folding [mitochondrion] → r_2651_rvs_complex [cytoplasm]. r_2651_rvs_complex_formation, no gene assigned.
- YPR140W_folding [mitochondrion] → r_2652_fwd_complex [cytoplasm]. r_2652_fwd_complex_formation, no gene assigned.
- YPR140W_folding [mitochondrion] → r_2652_rvs_complex [cytoplasm]. r_2652_rvs_complex_formation, no gene assigned.
- YPR140W_folding [mitochondrion] → r_2653_fwd_complex [cytoplasm]. r_2653_fwd_complex_formation, no gene assigned.
- YPR140W_folding [mitochondrion] → r_2653_rvs_complex [cytoplasm]. r_2653_rvs_complex_formation, no gene assigned.
- YPR140W_folding [mitochondrion] → r_2654_fwd_complex [cytoplasm]. r_2654_fwd_complex_formation, no gene assigned.
- YPR140W_folding [mitochondrion] → r_2654_rvs_complex [cytoplasm]. r_2654_rvs_complex_formation, no gene assigned.
- YPR140W_folding [mitochondrion] → r_2655_fwd_complex [cytoplasm]. r_2655_fwd_complex_formation, no gene assigned.
- YPR140W_folding [mitochondrion] → r_2655_rvs_complex [cytoplasm]. r_2655_rvs_complex_formation, no gene assigned.
- YPR140W_folding [mitochondrion] → r_2656_fwd_complex [cytoplasm]. r_2656_fwd_complex_formation, no gene assigned.
- YPR140W_folding [mitochondrion] → r_2656_rvs_complex [cytoplasm]. r_2656_rvs_complex_formation, no gene assigned.
- YPR140W_folding [mitochondrion] → r_2657_fwd_complex [cytoplasm]. r_2657_fwd_complex_formation, no gene assigned.
- YPR140W_folding [mitochondrion] → r_2657_rvs_complex [cytoplasm]. r_2657_rvs_complex_formation, no gene assigned.
- YPR140W_folding [mitochondrion] → r_2658_fwd_complex [cytoplasm]. r_2658_fwd_complex_formation, no gene assigned.
- YPR140W_folding [mitochondrion] → r_2658_rvs_complex [cytoplasm]. r_2658_rvs_complex_formation, no gene assigned.
- YPR140W_folding [mitochondrion] → r_2659_fwd_complex [cytoplasm]. r_2659_fwd_complex_formation, no gene assigned.
- YPR140W_folding [mitochondrion] → r_2659_rvs_complex [cytoplasm]. r_2659_rvs_complex_formation, no gene assigned.
- YPR140W_folding [mitochondrion] → r_2660_fwd_complex [cytoplasm]. r_2660_fwd_complex_formation, no gene assigned.
- YPR140W_folding [mitochondrion] → r_2660_rvs_complex [cytoplasm]. r_2660_rvs_complex_formation, no gene assigned.
- YPR140W_folding [mitochondrion] → r_2661_fwd_complex [cytoplasm]. r_2661_fwd_complex_formation, no gene assigned.
- YPR140W_folding [mitochondrion] → r_2661_rvs_complex [cytoplasm]. r_2661_rvs_complex_formation, no gene assigned.
- YPR140W_folding [mitochondrion] → r_2662_fwd_complex [cytoplasm]. r_2662_fwd_complex_formation, no gene assigned.
- YPR140W_folding [mitochondrion] → r_2662_rvs_complex [cytoplasm]. r_2662_rvs_complex_formation, no gene assigned.
- YPR140W_folding [mitochondrion] → r_2663_fwd_complex [cytoplasm]. r_2663_fwd_complex_formation, no gene assigned.
- YPR140W_folding [mitochondrion] → r_2663_rvs_complex [cytoplasm]. r_2663_rvs_complex_formation, no gene assigned.
- YPR140W_folding [mitochondrion] → r_2664_fwd_complex [cytoplasm]. r_2664_fwd_complex_formation, no gene assigned.
- YPR140W_folding [mitochondrion] → r_2664_rvs_complex [cytoplasm]. r_2664_rvs_complex_formation, no gene assigned.
- YPR140W_folding [mitochondrion] → r_2665_fwd_complex [cytoplasm]. r_2665_fwd_complex_formation, no gene assigned.
- YPR140W_folding [mitochondrion] → r_2665_rvs_complex [cytoplasm]. r_2665_rvs_complex_formation, no gene assigned.
- YPR140W_folding [mitochondrion] → r_2666_fwd_complex [cytoplasm]. r_2666_fwd_complex_formation, no gene assigned.
- YPR140W_folding [mitochondrion] → r_2666_rvs_complex [cytoplasm]. r_2666_rvs_complex_formation, no gene assigned.
- YPR140W_folding [mitochondrion] → r_2667_fwd_complex [cytoplasm]. r_2667_fwd_complex_formation, no gene assigned.
- YPR140W_folding [mitochondrion] → r_2667_rvs_complex [cytoplasm]. r_2667_rvs_complex_formation, no gene assigned.
- YPR140W_folding [mitochondrion] → r_2668_fwd_complex [cytoplasm]. r_2668_fwd_complex_formation, no gene assigned.
- YPR140W_folding [mitochondrion] → r_2668_rvs_complex [cytoplasm]. r_2668_rvs_complex_formation, no gene assigned.
- YPR140W_folding [mitochondrion] → r_2669_fwd_complex [cytoplasm]. r_2669_fwd_complex_formation, no gene assigned.
- YPR140W_folding [mitochondrion] → r_2669_rvs_complex [cytoplasm]. r_2669_rvs_complex_formation, no gene assigned.
- YPR140W_folding [mitochondrion] → r_2670_fwd_complex [cytoplasm]. r_2670_fwd_complex_formation, no gene assigned.
- YPR140W_folding [mitochondrion] → r_2670_rvs_complex [cytoplasm]. r_2670_rvs_complex_formation, no gene assigned.
- YPR140W_folding [mitochondrion] → r_2671_fwd_complex [cytoplasm]. r_2671_fwd_complex_formation, no gene assigned.
- YPR140W_folding [mitochondrion] → r_2671_rvs_complex [cytoplasm]. r_2671_rvs_complex_formation, no gene assigned.
- YPR140W_folding [mitochondrion] → r_2672_fwd_complex [cytoplasm]. r_2672_fwd_complex_formation, no gene assigned.
- YPR140W_folding [mitochondrion] → r_2672_rvs_complex [cytoplasm]. r_2672_rvs_complex_formation, no gene assigned.
- YPR140W_folding [mitochondrion] → r_2673_fwd_complex [cytoplasm]. r_2673_fwd_complex_formation, no gene assigned.
- YPR140W_folding [mitochondrion] → r_2673_rvs_complex [cytoplasm]. r_2673_rvs_complex_formation, no gene assigned.
- YPR140W_folding [mitochondrion] → r_2674_fwd_complex [cytoplasm]. r_2674_fwd_complex_formation, no gene assigned.
- YPR140W_folding [mitochondrion] → r_2674_rvs_complex [cytoplasm]. r_2674_rvs_complex_formation, no gene assigned.
- YPR140W_folding [mitochondrion] → r_2675_fwd_complex [cytoplasm]. r_2675_fwd_complex_formation, no gene assigned.
- YPR140W_folding [mitochondrion] → r_2675_rvs_complex [cytoplasm]. r_2675_rvs_complex_formation, no gene assigned.
- YPR140W_folding [mitochondrion] → r_2676_fwd_complex [cytoplasm]. r_2676_fwd_complex_formation, no gene assigned.
- YPR140W_folding [mitochondrion] → r_2676_rvs_complex [cytoplasm]. r_2676_rvs_complex_formation, no gene assigned.
- YPR140W_folding [mitochondrion] → r_2677_fwd_complex [cytoplasm]. r_2677_fwd_complex_formation, no gene assigned.
- YPR140W_folding [mitochondrion] → r_2677_rvs_complex [cytoplasm]. r_2677_rvs_complex_formation, no gene assigned.
- YPR140W_folding [mitochondrion] → r_2678_fwd_complex [cytoplasm]. r_2678_fwd_complex_formation, no gene assigned.
- YPR140W_folding [mitochondrion] → r_2678_rvs_complex [cytoplasm]. r_2678_rvs_complex_formation, no gene assigned.
- YPR140W_folding [mitochondrion] → r_2679_fwd_complex [cytoplasm]. r_2679_fwd_complex_formation, no gene assigned.
- YPR140W_folding [mitochondrion] → r_2679_rvs_complex [cytoplasm]. r_2679_rvs_complex_formation, no gene assigned.
- YPR140W_folding [mitochondrion] → r_2680_fwd_complex [cytoplasm]. r_2680_fwd_complex_formation, no gene assigned.
- YPR140W_folding [mitochondrion] → r_2680_rvs_complex [cytoplasm]. r_2680_rvs_complex_formation, no gene assigned.
- YPR140W_folding [mitochondrion] → r_2681_fwd_complex [cytoplasm]. r_2681_fwd_complex_formation, no gene assigned.
- YPR140W_folding [mitochondrion] → r_2681_rvs_complex [cytoplasm]. r_2681_rvs_complex_formation, no gene assigned.
- YPR140W_folding [mitochondrion] → r_2682_fwd_complex [cytoplasm]. r_2682_fwd_complex_formation, no gene assigned.
- YPR140W_folding [mitochondrion] → r_2682_rvs_complex [cytoplasm]. r_2682_rvs_complex_formation, no gene assigned.
- YPR140W_folding [mitochondrion] → r_2683_fwd_complex [cytoplasm]. r_2683_fwd_complex_formation, no gene assigned.
- YPR140W_folding [mitochondrion] → r_2683_rvs_complex [cytoplasm]. r_2683_rvs_complex_formation, no gene assigned.
- YPR140W_folding [mitochondrion] → r_2684_fwd_complex [cytoplasm]. r_2684_fwd_complex_formation, no gene assigned.
- YPR140W_folding [mitochondrion] → r_2684_rvs_complex [cytoplasm]. r_2684_rvs_complex_formation, no gene assigned.
- YPR140W_folding [mitochondrion] → r_2685_fwd_complex [cytoplasm]. r_2685_fwd_complex_formation, no gene assigned.
- YPR140W_folding [mitochondrion] → r_2685_rvs_complex [cytoplasm]. r_2685_rvs_complex_formation, no gene assigned.
- YPR140W_folding [mitochondrion] → r_2686_fwd_complex [cytoplasm]. r_2686_fwd_complex_formation, no gene assigned.
- YPR140W_folding [mitochondrion] → r_2686_rvs_complex [cytoplasm]. r_2686_rvs_complex_formation, no gene assigned.
- YPR140W_folding [mitochondrion] → r_2687_fwd_complex [cytoplasm]. r_2687_fwd_complex_formation, no gene assigned.
- YPR140W_folding [mitochondrion] → r_2687_rvs_complex [cytoplasm]. r_2687_rvs_complex_formation, no gene assigned.
- YPR140W_folding [mitochondrion] → r_2688_fwd_complex [cytoplasm]. r_2688_fwd_complex_formation, no gene assigned.
- YPR140W_folding [mitochondrion] → r_2688_rvs_complex [cytoplasm]. r_2688_rvs_complex_formation, no gene assigned.
- YPR140W_folding [mitochondrion] → r_2689_fwd_complex [cytoplasm]. r_2689_fwd_complex_formation, no gene assigned.
- YPR140W_folding [mitochondrion] → r_2689_rvs_complex [cytoplasm]. r_2689_rvs_complex_formation, no gene assigned.
- YPR140W_folding [mitochondrion] → r_2690_fwd_complex [cytoplasm]. r_2690_fwd_complex_formation, no gene assigned.
- YPR140W_folding [mitochondrion] → r_2690_rvs_complex [cytoplasm]. r_2690_rvs_complex_formation, no gene assigned.
- YPR140W_folding [mitochondrion] → r_2691_fwd_complex [cytoplasm]. r_2691_fwd_complex_formation, no gene assigned.
- YPR140W_folding [mitochondrion] → r_2691_rvs_complex [cytoplasm]. r_2691_rvs_complex_formation, no gene assigned.
- YPR140W_folding [mitochondrion] → r_2692_fwd_complex [cytoplasm]. r_2692_fwd_complex_formation, no gene assigned.
- YPR140W_folding [mitochondrion] → r_2692_rvs_complex [cytoplasm]. r_2692_rvs_complex_formation, no gene assigned.
- YPR140W_folding [mitochondrion] → r_2693_fwd_complex [cytoplasm]. r_2693_fwd_complex_formation, no gene assigned.
- YPR140W_folding [mitochondrion] → r_2693_rvs_complex [cytoplasm]. r_2693_rvs_complex_formation, no gene assigned.
- YPR140W_folding [mitochondrion] → r_2694_fwd_complex [cytoplasm]. r_2694_fwd_complex_formation, no gene assigned.
- YPR140W_folding [mitochondrion] → r_2694_rvs_complex [cytoplasm]. r_2694_rvs_complex_formation, no gene assigned.
- YPR140W_folding [mitochondrion] → r_2695_fwd_complex [cytoplasm]. r_2695_fwd_complex_formation, no gene assigned.
- YPR140W_folding [mitochondrion] → r_2695_rvs_complex [cytoplasm]. r_2695_rvs_complex_formation, no gene assigned.
- YPR140W_folding [mitochondrion] → r_2696_fwd_complex [cytoplasm]. r_2696_fwd_complex_formation, no gene assigned.
- YPR140W_folding [mitochondrion] → r_2696_rvs_complex [cytoplasm]. r_2696_rvs_complex_formation, no gene assigned.
- YPR140W_folding [mitochondrion] → r_2697_fwd_complex [cytoplasm]. r_2697_fwd_complex_formation, no gene assigned.
- YPR140W_folding [mitochondrion] → r_2697_rvs_complex [cytoplasm]. r_2697_rvs_complex_formation, no gene assigned.
- YPR140W_folding [mitochondrion] → r_2698_fwd_complex [cytoplasm]. r_2698_fwd_complex_formation, no gene assigned.
- YPR140W_folding [mitochondrion] → r_2698_rvs_complex [cytoplasm]. r_2698_rvs_complex_formation, no gene assigned.
- YPR140W_folding [mitochondrion] → r_2699_fwd_complex [cytoplasm]. r_2699_fwd_complex_formation, no gene assigned.
- YPR140W_folding [mitochondrion] → r_2699_rvs_complex [cytoplasm]. r_2699_rvs_complex_formation, no gene assigned.
- YPR140W_folding [mitochondrion] → r_2700_fwd_complex [cytoplasm]. r_2700_fwd_complex_formation, no gene assigned.
- YPR140W_folding [mitochondrion] → r_2700_rvs_complex [cytoplasm]. r_2700_rvs_complex_formation, no gene assigned.
- YPR140W_folding [mitochondrion] → r_2701_fwd_complex [cytoplasm]. r_2701_fwd_complex_formation, no gene assigned.
- YPR140W_folding [mitochondrion] → r_2701_rvs_complex [cytoplasm]. r_2701_rvs_complex_formation, no gene assigned.
- YPR140W_folding [mitochondrion] → r_2702_fwd_complex [cytoplasm]. r_2702_fwd_complex_formation, no gene assigned.
- YPR140W_folding [mitochondrion] → r_2702_rvs_complex [cytoplasm]. r_2702_rvs_complex_formation, no gene assigned.
- YPR140W_folding [mitochondrion] → r_2703_fwd_complex [cytoplasm]. r_2703_fwd_complex_formation, no gene assigned.
- YPR140W_folding [mitochondrion] → r_2703_rvs_complex [cytoplasm]. r_2703_rvs_complex_formation, no gene assigned.
- YPR140W_folding [mitochondrion] → r_2704_fwd_complex [cytoplasm]. r_2704_fwd_complex_formation, no gene assigned.
- YPR140W_folding [mitochondrion] → r_2704_rvs_complex [cytoplasm]. r_2704_rvs_complex_formation, no gene assigned.
- YPR140W_folding [mitochondrion] → r_2705_fwd_complex [cytoplasm]. r_2705_fwd_complex_formation, no gene assigned.
- YPR140W_folding [mitochondrion] → r_2705_rvs_complex [cytoplasm]. r_2705_rvs_complex_formation, no gene assigned.
- YPR140W_folding [mitochondrion] → r_2706_fwd_complex [cytoplasm]. r_2706_fwd_complex_formation, no gene assigned.
- YPR140W_folding [mitochondrion] → r_2706_rvs_complex [cytoplasm]. r_2706_rvs_complex_formation, no gene assigned.
- YPR140W_folding [mitochondrion] → r_2707_fwd_complex [cytoplasm]. r_2707_fwd_complex_formation, no gene assigned.
- YPR140W_folding [mitochondrion] → r_2707_rvs_complex [cytoplasm]. r_2707_rvs_complex_formation, no gene assigned.
- YPR140W_folding [mitochondrion] → r_2708_fwd_complex [cytoplasm]. r_2708_fwd_complex_formation, no gene assigned.
- YPR140W_folding [mitochondrion] → r_2708_rvs_complex [cytoplasm]. r_2708_rvs_complex_formation, no gene assigned.
- YPR140W_folding [mitochondrion] → r_2709_fwd_complex [cytoplasm]. r_2709_fwd_complex_formation, no gene assigned.
- YPR140W_folding [mitochondrion] → r_2709_rvs_complex [cytoplasm]. r_2709_rvs_complex_formation, no gene assigned.
- YPR140W_folding [mitochondrion] → r_2710_fwd_complex [cytoplasm]. r_2710_fwd_complex_formation, no gene assigned.
- YPR140W_folding [mitochondrion] → r_2710_rvs_complex [cytoplasm]. r_2710_rvs_complex_formation, no gene assigned.
- YPR140W_folding [mitochondrion] → r_2711_fwd_complex [cytoplasm]. r_2711_fwd_complex_formation, no gene assigned.
- YPR140W_folding [mitochondrion] → r_2711_rvs_complex [cytoplasm]. r_2711_rvs_complex_formation, no gene assigned.
- YPR140W_folding [mitochondrion] → r_2712_fwd_complex [cytoplasm]. r_2712_fwd_complex_formation, no gene assigned.
- YPR140W_folding [mitochondrion] → r_2712_rvs_complex [cytoplasm]. r_2712_rvs_complex_formation, no gene assigned.
- YPR140W_folding [mitochondrion] → r_2713_fwd_complex [cytoplasm]. r_2713_fwd_complex_formation, no gene assigned.
- YPR140W_folding [mitochondrion] → r_2713_rvs_complex [cytoplasm]. r_2713_rvs_complex_formation, no gene assigned.
- YPR140W_folding [mitochondrion] → r_2714_fwd_complex [cytoplasm]. r_2714_fwd_complex_formation, no gene assigned.
- YPR140W_folding [mitochondrion] → r_2714_rvs_complex [cytoplasm]. r_2714_rvs_complex_formation, no gene assigned.
- YPR140W_folding [mitochondrion] → r_2715_fwd_complex [cytoplasm]. r_2715_fwd_complex_formation, no gene assigned.
- YPR140W_folding [mitochondrion] → r_2715_rvs_complex [cytoplasm]. r_2715_rvs_complex_formation, no gene assigned.
- YPR140W_folding [mitochondrion] → r_2716_fwd_complex [cytoplasm]. r_2716_fwd_complex_formation, no gene assigned.
- YPR140W_folding [mitochondrion] → r_2716_rvs_complex [cytoplasm]. r_2716_rvs_complex_formation, no gene assigned.
- YPR140W_folding [mitochondrion] → r_2717_fwd_complex [cytoplasm]. r_2717_fwd_complex_formation, no gene assigned.
- YPR140W_folding [mitochondrion] → r_2717_rvs_complex [cytoplasm]. r_2717_rvs_complex_formation, no gene assigned.
- YPR140W_folding [mitochondrion] → r_2718_fwd_complex [cytoplasm]. r_2718_fwd_complex_formation, no gene assigned.
- YPR140W_folding [mitochondrion] → r_2718_rvs_complex [cytoplasm]. r_2718_rvs_complex_formation, no gene assigned.
- YPR140W_folding [mitochondrion] → r_2719_fwd_complex [cytoplasm]. r_2719_fwd_complex_formation, no gene assigned.
- YPR140W_folding [mitochondrion] → r_2719_rvs_complex [cytoplasm]. r_2719_rvs_complex_formation, no gene assigned.
- YPR140W_folding [mitochondrion] → r_2720_fwd_complex [cytoplasm]. r_2720_fwd_complex_formation, no gene assigned.
- YPR140W_folding [mitochondrion] → r_2720_rvs_complex [cytoplasm]. r_2720_rvs_complex_formation, no gene assigned.
- YPR140W_folding [mitochondrion] → r_2721_fwd_complex [cytoplasm]. r_2721_fwd_complex_formation, no gene assigned.
- YPR140W_folding [mitochondrion] → r_2721_rvs_complex [cytoplasm]. r_2721_rvs_complex_formation, no gene assigned.
- YPR140W_folding [mitochondrion] → r_2722_fwd_complex [cytoplasm]. r_2722_fwd_complex_formation, no gene assigned.
- YPR140W_folding [mitochondrion] → r_2722_rvs_complex [cytoplasm]. r_2722_rvs_complex_formation, no gene assigned.
- YPR140W_folding [mitochondrion] → r_2723_fwd_complex [cytoplasm]. r_2723_fwd_complex_formation, no gene assigned.
- YPR140W_folding [mitochondrion] → r_2723_rvs_complex [cytoplasm]. r_2723_rvs_complex_formation, no gene assigned.
- YPR140W_folding [mitochondrion] → r_2724_fwd_complex [cytoplasm]. r_2724_fwd_complex_formation, no gene assigned.
- YPR140W_folding [mitochondrion] → r_2724_rvs_complex [cytoplasm]. r_2724_rvs_complex_formation, no gene assigned.
- YPR140W_folding [mitochondrion] → r_2725_fwd_complex [cytoplasm]. r_2725_fwd_complex_formation, no gene assigned.
- YPR140W_folding [mitochondrion] → r_2725_rvs_complex [cytoplasm]. r_2725_rvs_complex_formation, no gene assigned.
- YPR140W_folding [mitochondrion] → r_2726_fwd_complex [cytoplasm]. r_2726_fwd_complex_formation, no gene assigned.
- YPR140W_folding [mitochondrion] → r_2726_rvs_complex [cytoplasm]. r_2726_rvs_complex_formation, no gene assigned.
- YPR140W_folding [mitochondrion] → r_2727_fwd_complex [cytoplasm]. r_2727_fwd_complex_formation, no gene assigned.
- YPR140W_folding [mitochondrion] → r_2727_rvs_complex [cytoplasm]. r_2727_rvs_complex_formation, no gene assigned.
- YPR140W_folding [mitochondrion] → r_2728_fwd_complex [cytoplasm]. r_2728_fwd_complex_formation, no gene assigned.
- YPR140W_folding [mitochondrion] → r_2728_rvs_complex [cytoplasm]. r_2728_rvs_complex_formation, no gene assigned.
- YPR140W_folding [mitochondrion] → r_2729_fwd_complex [cytoplasm]. r_2729_fwd_complex_formation, no gene assigned.
- YPR140W_folding [mitochondrion] → r_2729_rvs_complex [cytoplasm]. r_2729_rvs_complex_formation, no gene assigned.
- YPR140W_folding [mitochondrion] → r_2730_fwd_complex [cytoplasm]. r_2730_fwd_complex_formation, no gene assigned.
- YPR140W_folding [mitochondrion] → r_2730_rvs_complex [cytoplasm]. r_2730_rvs_complex_formation, no gene assigned.
- YPR140W_folding [mitochondrion] → r_2731_fwd_complex [cytoplasm]. r_2731_fwd_complex_formation, no gene assigned.
- YPR140W_folding [mitochondrion] → r_2731_rvs_complex [cytoplasm]. r_2731_rvs_complex_formation, no gene assigned.
- YPR140W_folding [mitochondrion] → r_2732_fwd_complex [cytoplasm]. r_2732_fwd_complex_formation, no gene assigned.
- YPR140W_folding [mitochondrion] → r_2732_rvs_complex [cytoplasm]. r_2732_rvs_complex_formation, no gene assigned.
- YPR140W_folding [mitochondrion] → r_2733_fwd_complex [cytoplasm]. r_2733_fwd_complex_formation, no gene assigned.
- YPR140W_folding [mitochondrion] → r_2733_rvs_complex [cytoplasm]. r_2733_rvs_complex_formation, no gene assigned.
- YPR140W_folding [mitochondrion] → r_2734_fwd_complex [cytoplasm]. r_2734_fwd_complex_formation, no gene assigned.
- YPR140W_folding [mitochondrion] → r_2734_rvs_complex [cytoplasm]. r_2734_rvs_complex_formation, no gene assigned.
- YPR140W_folding [mitochondrion] → r_2735_fwd_complex [cytoplasm]. r_2735_fwd_complex_formation, no gene assigned.
- YPR140W_folding [mitochondrion] → r_2735_rvs_complex [cytoplasm]. r_2735_rvs_complex_formation, no gene assigned.
- YPR140W_folding [mitochondrion] → r_2736_fwd_complex [cytoplasm]. r_2736_fwd_complex_formation, no gene assigned.
- YPR140W_folding [mitochondrion] → r_2736_rvs_complex [cytoplasm]. r_2736_rvs_complex_formation, no gene assigned.
- YPR140W_folding [mitochondrion] → r_2737_fwd_complex [cytoplasm]. r_2737_fwd_complex_formation, no gene assigned.
- YPR140W_folding [mitochondrion] → r_2737_rvs_complex [cytoplasm]. r_2737_rvs_complex_formation, no gene assigned.
- YPR140W_folding [mitochondrion] → r_2738_fwd_complex [cytoplasm]. r_2738_fwd_complex_formation, no gene assigned.
- YPR140W_folding [mitochondrion] → r_2738_rvs_complex [cytoplasm]. r_2738_rvs_complex_formation, no gene assigned.
- YPR140W_folding [mitochondrion] → r_2739_fwd_complex [cytoplasm]. r_2739_fwd_complex_formation, no gene assigned.
- YPR140W_folding [mitochondrion] → r_2739_rvs_complex [cytoplasm]. r_2739_rvs_complex_formation, no gene assigned.
- YPR140W_folding [mitochondrion] → r_2740_fwd_complex [cytoplasm]. r_2740_fwd_complex_formation, no gene assigned.
- YPR140W_folding [mitochondrion] → r_2740_rvs_complex [cytoplasm]. r_2740_rvs_complex_formation, no gene assigned.
- YPR140W_folding [mitochondrion] → r_2741_fwd_complex [cytoplasm]. r_2741_fwd_complex_formation, no gene assigned.
- YPR140W_folding [mitochondrion] → r_2741_rvs_complex [cytoplasm]. r_2741_rvs_complex_formation, no gene assigned.
- YPR140W_folding [mitochondrion] → r_2742_fwd_complex [cytoplasm]. r_2742_fwd_complex_formation, no gene assigned.
- YPR140W_folding [mitochondrion] → r_2742_rvs_complex [cytoplasm]. r_2742_rvs_complex_formation, no gene assigned.
- YPR140W_folding [mitochondrion] → r_2743_fwd_complex [cytoplasm]. r_2743_fwd_complex_formation, no gene assigned.
- YPR140W_folding [mitochondrion] → r_2743_rvs_complex [cytoplasm]. r_2743_rvs_complex_formation, no gene assigned.
- YPR140W_folding [mitochondrion] → r_2744_fwd_complex [cytoplasm]. r_2744_fwd_complex_formation, no gene assigned.
- YPR140W_folding [mitochondrion] → r_2744_rvs_complex [cytoplasm]. r_2744_rvs_complex_formation, no gene assigned.
- YPR140W_folding [mitochondrion] → r_2745_fwd_complex [cytoplasm]. r_2745_fwd_complex_formation, no gene assigned.
- YPR140W_folding [mitochondrion] → r_2745_rvs_complex [cytoplasm]. r_2745_rvs_complex_formation, no gene assigned.
- YPR140W_folding [mitochondrion] → r_2746_fwd_complex [cytoplasm]. r_2746_fwd_complex_formation, no gene assigned.
- YPR140W_folding [mitochondrion] → r_2746_rvs_complex [cytoplasm]. r_2746_rvs_complex_formation, no gene assigned.
- YPR140W_folding [mitochondrion] → r_2747_fwd_complex [cytoplasm]. r_2747_fwd_complex_formation, no gene assigned.
- YPR140W_folding [mitochondrion] → r_2747_rvs_complex [cytoplasm]. r_2747_rvs_complex_formation, no gene assigned.
- YPR140W_folding [mitochondrion] → r_2748_fwd_complex [cytoplasm]. r_2748_fwd_complex_formation, no gene assigned.
- YPR140W_folding [mitochondrion] → r_2748_rvs_complex [cytoplasm]. r_2748_rvs_complex_formation, no gene assigned.
- YPR140W_folding [mitochondrion] → r_2749_fwd_complex [cytoplasm]. r_2749_fwd_complex_formation, no gene assigned.
- YPR140W_folding [mitochondrion] → r_2749_rvs_complex [cytoplasm]. r_2749_rvs_complex_formation, no gene assigned.
- YPR140W_folding [mitochondrion] → r_2750_fwd_complex [cytoplasm]. r_2750_fwd_complex_formation, no gene assigned.
- YPR140W_folding [mitochondrion] → r_2750_rvs_complex [cytoplasm]. r_2750_rvs_complex_formation, no gene assigned.
- YPR140W_folding [mitochondrion] → r_2751_fwd_complex [cytoplasm]. r_2751_fwd_complex_formation, no gene assigned.
- YPR140W_folding [mitochondrion] → r_2751_rvs_complex [cytoplasm]. r_2751_rvs_complex_formation, no gene assigned.
- YPR140W_folding [mitochondrion] → r_2752_fwd_complex [cytoplasm]. r_2752_fwd_complex_formation, no gene assigned.
- YPR140W_folding [mitochondrion] → r_2752_rvs_complex [cytoplasm]. r_2752_rvs_complex_formation, no gene assigned.
- YPR140W_folding [mitochondrion] → r_2753_fwd_complex [cytoplasm]. r_2753_fwd_complex_formation, no gene assigned.
- YPR140W_folding [mitochondrion] → r_2753_rvs_complex [cytoplasm]. r_2753_rvs_complex_formation, no gene assigned.
- YPR140W_folding [mitochondrion] → r_2754_fwd_complex [cytoplasm]. r_2754_fwd_complex_formation, no gene assigned.
- YPR140W_folding [mitochondrion] → r_2754_rvs_complex [cytoplasm]. r_2754_rvs_complex_formation, no gene assigned.
- YPR140W_folding [mitochondrion] → r_2755_fwd_complex [cytoplasm]. r_2755_fwd_complex_formation, no gene assigned.
- YPR140W_folding [mitochondrion] → r_2755_rvs_complex [cytoplasm]. r_2755_rvs_complex_formation, no gene assigned.
- YPR140W_folding [mitochondrion] → r_2756_fwd_complex [cytoplasm]. r_2756_fwd_complex_formation, no gene assigned.
- YPR140W_folding [mitochondrion] → r_2756_rvs_complex [cytoplasm]. r_2756_rvs_complex_formation, no gene assigned.
- YPR140W_folding [mitochondrion] → r_2757_fwd_complex [cytoplasm]. r_2757_fwd_complex_formation, no gene assigned.
- YPR140W_folding [mitochondrion] → r_2757_rvs_complex [cytoplasm]. r_2757_rvs_complex_formation, no gene assigned.
- YPR140W_folding [mitochondrion] → r_2758_fwd_complex [cytoplasm]. r_2758_fwd_complex_formation, no gene assigned.
- YPR140W_folding [mitochondrion] → r_2758_rvs_complex [cytoplasm]. r_2758_rvs_complex_formation, no gene assigned.
- YPR140W_folding [mitochondrion] → r_2759_fwd_complex [cytoplasm]. r_2759_fwd_complex_formation, no gene assigned.
- YPR140W_folding [mitochondrion] → r_2759_rvs_complex [cytoplasm]. r_2759_rvs_complex_formation, no gene assigned.
- YPR140W_folding [mitochondrion] → r_2760_fwd_complex [cytoplasm]. r_2760_fwd_complex_formation, no gene assigned.
- YPR140W_folding [mitochondrion] → r_2760_rvs_complex [cytoplasm]. r_2760_rvs_complex_formation, no gene assigned.
- YPR140W_folding [mitochondrion] → r_2761_fwd_complex [cytoplasm]. r_2761_fwd_complex_formation, no gene assigned.
- YPR140W_folding [mitochondrion] → r_2761_rvs_complex [cytoplasm]. r_2761_rvs_complex_formation, no gene assigned.
- YPR140W_folding [mitochondrion] → r_2762_fwd_complex [cytoplasm]. r_2762_fwd_complex_formation, no gene assigned.
- YPR140W_folding [mitochondrion] → r_2762_rvs_complex [cytoplasm]. r_2762_rvs_complex_formation, no gene assigned.
- YPR140W_folding [mitochondrion] → r_2763_fwd_complex [cytoplasm]. r_2763_fwd_complex_formation, no gene assigned.
- YPR140W_folding [mitochondrion] → r_2763_rvs_complex [cytoplasm]. r_2763_rvs_complex_formation, no gene assigned.
- YPR140W_folding [mitochondrion] → r_2764_fwd_complex [cytoplasm]. r_2764_fwd_complex_formation, no gene assigned.
- YPR140W_folding [mitochondrion] → r_2764_rvs_complex [cytoplasm]. r_2764_rvs_complex_formation, no gene assigned.
- YPR140W_folding [mitochondrion] → r_2765_fwd_complex [cytoplasm]. r_2765_fwd_complex_formation, no gene assigned.
- YPR140W_folding [mitochondrion] → r_2765_rvs_complex [cytoplasm]. r_2765_rvs_complex_formation, no gene assigned.
- YPR140W_folding [mitochondrion] → r_2766_fwd_complex [cytoplasm]. r_2766_fwd_complex_formation, no gene assigned.
- YPR140W_folding [mitochondrion] → r_2766_rvs_complex [cytoplasm]. r_2766_rvs_complex_formation, no gene assigned.
- YPR140W_folding [mitochondrion] → r_2767_fwd_complex [cytoplasm]. r_2767_fwd_complex_formation, no gene assigned.
- YPR140W_folding [mitochondrion] → r_2767_rvs_complex [cytoplasm]. r_2767_rvs_complex_formation, no gene assigned.
- YPR140W_folding [mitochondrion] → r_2768_fwd_complex [cytoplasm]. r_2768_fwd_complex_formation, no gene assigned.
- YPR140W_folding [mitochondrion] → r_2768_rvs_complex [cytoplasm]. r_2768_rvs_complex_formation, no gene assigned.